A KEGG organism pathway
Organism: Vibrio ostreae (Prokaryotes > Bacteria > other Gammaproteobacteria > Vibrio)
The steps and any description are KEGG's general ones. This genome's genes are matched to them by orthology.
Only part of this genome's gene assignments is listed here.

Reaction sequence 1:
1. Nitrate => Nitrite. Nitrite + Acceptor + H2O <=> Nitrate + Reduced acceptor (R00798, EC 1.7.99.-). Catalysed by assimilatory nitrate reductase catalytic subunit: KNV97_01985; nitrate reductase (cytochrome): napA (KNV97_02235). Alternatively: 2 Ferrocytochrome + Nitrate <=> 2 Ferricytochrome + Nitrite + H2O (R03071, EC 1.9.6.1). Catalysed by nitrate reductase (cytochrome): napA.
2. Nitrite => Ammonia. Ammonia + 3 NAD+ + 2 H2O <=> Nitrite + 3 NADH + 3 H+ (R00787, EC 1.7.1.15). Catalysed by nitrite reductase (NADH) large subunit: nirB (KNV97_01975), nirB (KNV97_02450); nitrite reductase (NADH) small subunit: nirD (KNV97_01970), nirD (KNV97_02445).

Name of this pathway: Nitrogen cycle - Vibrio ostreae
KEGG pathway vos01310
Class: Pathway map

This map is essentially the same as map00910 Nitrogen metabolism, but an emphasis here is how chemical compounds are transformed as a biogeochemical cycle and how different microorganisms are involved in specific transformation processes represented by KEGG module M numbers. They include: nitrogen fixation of converting atmospheric nitrogen to ammonia by diazotrophs, such as Rhizobium and Klebsiella, nitrification or oxidation of ammonia to nitrite and nitrate by denitrifying bacteria, such as Nitrosospira, denitrification or reduction of nitrate ultimately to molecular nitrogen by denitrifying bacteria, such as Pseudomonas, dissimilatory nitrate reduction from nitrate to ammonia by many bacteria including Enterobacteria, and annamox or anaerobic ammonium oxidation for conversion of nitrite and ammonium ion directly to molecular nitrogen by certain Planctomycetota. In the nitrogen cycle, eukaryotes are involved only in the energy-consuming assimilatory nitrate reduction. More details of organism groups responsible for each transformation step can be viewed from Taxonomy mapping.

Modules complete in this genome:
Dissimilatory nitrate reduction, nitrate => ammonia (M00530)
